One subsystem of AGORA2 Escherichia coli KTE54, a genome-scale metabolic model of Escherichia coli KTE54, version 2.01: 5 reactions and 5 genes.

- CoA + 3-Oxoadipyl-CoA => Acetyl-CoA + Succinyl-CoA in the cytosol. 3-oxoadipyl-CoA thiolase (EC 2.3.1.174), no gene assigned.
- cis-1,2-dihydroxycyclohexa-3,5-diene-1-carboxylate + NAD+ => Catechol + CO2 + H+ + NADH in the cytosol. 1,2-dihydrodihydroxybenzoate dehydrogenase (EC 1.3.1.25), encoded by WP_000347633.1.
- Benzoylformate + H+ <=> Benzaldehyde + CO2 in the cytosol. benzoylformate carboxy-lyase, encoded by A1SG_RS07200.
- 2-Carboxy-2,5-dihydro-5-oxofuran-2-acetate + H+ => 5-Oxo-4,5-dihydrofuran-2-acetate + CO2 in the cytosol. 4-carboxymuconolactone decarboxylase (EC 4.1.1.44), encoded by WP_000843779.1 or A1SG_RS08535.
- 5-Oxo-4,5-dihydrofuran-2-acetate + H2O => 3-Oxoadipate + H+ in the cytosol. 3-oxoadipate enol-lactone hydrolase (EC 3.1.1.24), encoded by A1SG_RS21595.

Subsystem: Benzoate degradation